# Pentose and glucuronate interconversions - Shinella sp. XGS7
KEGG pathway shin00040
Organism: Shinella sp. XGS7 (Prokaryotes > Bacteria > Alphaproteobacteria > Shinella)
Projected from a reference pathway through KEGG orthologs, so not all of it need apply to this organism.
Only part of this genome's gene assignments is listed here.
Class: Metabolism > Carbohydrate metabolism

Reactions:
  D-Glucose 1-phosphate => UDP-glucose. UTP + D-Glucose 1-phosphate <=> Diphosphate + UDP-glucose (R00289, EC 2.7.7.9). Catalysed by UTP--glucose-1-phosphate uridylyltransferase: galU (LHJ69_14965).
  Pectate => 4-(4-Deoxy-alpha-D-gluc-4-enuronosyl)-D-galacturonate. Pectate <=> 4-(4-Deoxy-alpha-D-gluc-4-enuronosyl)-D-galacturonate + Pectate (R02361, EC 4.2.2.2). Catalysed by pectate lyase: LHJ69_10445.
  2-Dehydro-3-deoxy-D-gluconate <=> (4S)-4,6-Dihydroxy-2,5-dioxohexanoate. 2-Dehydro-3-deoxy-D-gluconate + NAD+ <=> (4S)-4,6-Dihydroxy-2,5-dioxohexanoate + NADH + H+ (R01542, EC 1.1.1.127). Catalysed by 2-dehydro-3-deoxy-D-gluconate 5-dehydrogenase: kduD (LHJ69_10415).
  D-Ribulose 5-phosphate <=> D-Xylulose 5-phosphate (R01529, EC 5.1.3.1). Catalysed by ribulose-phosphate 3-epimerase: rpe (LHJ69_07215).
